Pentose phosphate pathway in Marvinbryantia formatexigens
Subsystem of Marvinbryantia_formatexigens_I_52_DSM_14469 (opencobra/cobratoolbox), a genome-scale metabolic model of Marvinbryantia formatexigens. It holds 18 reactions and 22 genes.

reaction | equation | compartment | EC | gene rule | PMID
Deoxyribokinase | ATP + 2-deoxy-D-ribose -> proton + ADP + 2-deoxy-D-ribose 5-phosphate(2-) | cytosol | 2.7.1.15 | 478749.5.peg.1171 | -
2-Deoxy-D-ribose-5-phosphate acetaldehyde-lyase | 2-deoxy-D-ribose 5-phosphate(2-) <-> acetaldehyde + Glyceraldehyde 3-phosphate | cytosol | - | 478749.5.peg.3059 | -
2-dehydro-3-deoxy-D-gluconate-6-phosphate | 2-Dehydro-3-deoxy-D-gluconate 6-phosphate <-> pyruvate + Glyceraldehyde 3-phosphate | cytosol | - | 478749.5.peg.3724 | -
transketolase | alpha-D-Ribose 5-phosphate + D-xylulose 5-phosphate(2-) <-> Glyceraldehyde 3-phosphate + Sedoheptulose 7-phosphate | cytosol | 2.2.1.1 | 478749.5.peg.4060 and 478749.5.peg.4061 | -
transketolase | D-Erythrose 4-phosphate + D-xylulose 5-phosphate(2-) <-> Glyceraldehyde 3-phosphate + D-Fructose 6-phosphate | cytosol | 2.2.1.1 | 478749.5.peg.4060 and 478749.5.peg.4061 | -
ATPSedoheptulose 7-phosphate 1-phosphotransferase | ATP + Sedoheptulose 7-phosphate -> proton + ADP + Sedoheptulose 1,7-bisphosphate | cytosol | 2.7.1, 2.7.1.11 | 478749.5.peg.1572 or 478749.5.peg.2467 or 478749.5.peg.2536 or 478749.5.peg.4056 | -
Sedoheptulose 1,7-bisphosphate D-glyceraldehyde-3-phosphate-lyase | Sedoheptulose 1,7-bisphosphate <-> Dihydroxyacetone phosphate + D-Erythrose 4-phosphate | cytosol | 4.1.2, 4.1.2.13 | 478749.5.peg.1172 or 478749.5.peg.2466 or 478749.5.peg.704 | -
2-Deoxy-D-ribose 1-phosphate 1,5-phosphomutase Pentose phosphate pathway EC:5.4.2.7 | 2-Deoxy-D-ribose 1-phosphate <-> 2-deoxy-D-ribose 5-phosphate(2-) | cytosol | - | 478749.5.peg.3057 | -
Gluconate dehydratase | D-gluconate -> Water + 2-Dehydro-3-deoxy-D-gluconate | cytosol | - | 478749.5.peg.844 | -
6-phosphogluconolactonase | Water + 6-phospho-D-glucono-1,5-lactone -> proton + 6-Phospho-D-gluconate | cytosol | 3.1.1.31 | 478749.5.peg.1285 | -
phosphopentomutase | alpha-D-Ribose 1-phosphate <-> alpha-D-Ribose 5-phosphate | cytosol | 5.4.2, 5.4.2.2, 5.4.2.7 | 478749.5.peg.3057 | -
phosphoribosylpyrophosphate synthetase | ATP + alpha-D-Ribose 5-phosphate <-> proton + AMP + 5-Phospho-alpha-D-ribose 1-diphosphate | cytosol | 2.7.6.1 | 478749.5.peg.1213 or 478749.5.peg.252 | -
ribose-5-phosphate isomerase | alpha-D-Ribose 5-phosphate <-> D-ribulose 5-phosphate(2-) | cytosol | 5.3.1.6 | 478749.5.peg.3044 | -
ribulose 5-phosphate 3-epimerase | D-ribulose 5-phosphate(2-) <-> D-xylulose 5-phosphate(2-) | cytosol | 5.1.3.1 | 478749.5.peg.2567 | -
ribokinase | ATP + D-ribose -> proton + ADP + alpha-D-Ribose 5-phosphate | cytosol | 2.7.1.15 | 478749.5.peg.1171 | -
D-ribulokinase | ATP + D-ribulose -> proton + ADP + D-ribulose 5-phosphate(2-) | cytosol | - | 478749.5.peg.2800 | -
L-ribulokinase (L-ribulose) | ATP + L-Ribulose -> proton + ADP + L-Ribulose 5-phosphate | cytosol | 2.7.1.16 | 478749.5.peg.2800 | -
xylulokinase | ATP + D-xylulose -> proton + ADP + D-xylulose 5-phosphate(2-) | cytosol | 2.7.1.17 | 478749.5.peg.2026 or 478749.5.peg.89 | -

Genes: 478749.5.peg.1171, 478749.5.peg.3059, 478749.5.peg.3724, 478749.5.peg.1172, 478749.5.peg.2466, 478749.5.peg.704, 478749.5.peg.844, 478749.5.peg.1572, 478749.5.peg.2467, 478749.5.peg.2536, 478749.5.peg.4056, 478749.5.peg.1285, 478749.5.peg.3057, 478749.5.peg.1213, 478749.5.peg.252, 478749.5.peg.2800, 478749.5.peg.2567, 478749.5.peg.3044, 478749.5.peg.4060, 478749.5.peg.4061, 478749.5.peg.2026, 478749.5.peg.89